One subsystem of E. coli iJR904 (bioasp/meneco-pp), a genome-scale metabolic model of an organism or community that the file does not name: 9 reactions.
The model file names no subsystems; reactions are grouped by the subsystem or pathway that their identifiers have in BiGG, VMH, KEGG or MetaCyc, so a group may be only a fragment of its pathway.

- NADP+ + ser-D <-> H+ + NADPH + 2-Aminomalonate semialdehyde in the cytosol. D-serine dehydrogenase, no gene assigned.
- NADP+ + ser-L <-> H+ + NADPH + 2-Aminomalonate semialdehyde in the cytosol. L-serine dehydrogenase (EC 1.1.1.276), no gene assigned.
- ATP C10H12N5O13P3 + (R)-Glycerate -> ADP C10H12N5O10P2 + H+ + D-Glycerate 2-phosphate in the cytosol. Glycerate kinase (EC 2.7.1.165, 2.7.1.31), no gene assigned.
- N-Methyltryptophan + H2O + O2 -> trp-L + Hydrogen peroxide + Formaldehyde in the cytosol. N-methyltryptophan oxidase (EC 1.5.3.2), no gene assigned.
- 3-Phospho-D-glycerate + NAD+ -> H+ + 3-Phosphohydroxypyruvate + NADH in the cytosol. Phosphoglycerate dehydrogenase (EC 1.1.1.95), no gene assigned.
- H2O + pser-L -> ser-L + Phosphate in the cytosol. Phosphoserine phosphatase (L-serine) (EC 3.1.3.3), no gene assigned.
- ser-L + 5,6,7,8-Tetrahydrofolate <-> 5,10-Methylenetetrahydrofolate + H2O + Glycine in the cytosol. Glycine hydroxymethyltransferase, reversible (EC 2.1.2.1), no gene assigned.
- Acetyl-CoA + Glycine <-> L-2-Amino-3-oxobutanoate + CoA in the cytosol. Glycine C-acetyltransferase (EC 2.3.1.29, 2.3.1.37), no gene assigned.
- H2O + O2 + Sarcosine C3H7NO2 -> Hydrogen peroxide + Formaldehyde + Glycine in the cytosol. Sarcosine oxidase (EC 1.5.3.1), no gene assigned.

Subsystem: Glycine and Serine Metabolism